One subsystem of 1362_or_mb1_mdr_rdr_dp_mb2_lib_bz_fix (JorgeAEP/JorgeEspejel_MasterThesis), a genome-scale metabolic model of an organism or community that the file does not name: 6 reactions and 1 gene.
The model file names no subsystems; reactions are grouped by the subsystem or pathway that their identifiers have in BiGG, VMH, KEGG or MetaCyc, so a group may be only a fragment of its pathway.

1. D Amino acid dehydrogenase  arg D
   FAD + H2O + D-Arginine -> FADH2 + Ammonium + 2-Oxoarginine  (cytosol)
   Genes: EBJKAJ_02518

2. D Amino acid dehydrogenase  D met
   FAD + H2O + D-Methionine -> FADH2 + Ammonium + 2-keto-4-methylthiobutyrate  (cytosol)
   Genes: EBJKAJ_02518

3. D Amino acid dehydrogenase  orn D
   FAD + H2O + D-Ornithine -> FADH2 + Ammonium + 5-Amino-2-oxopentanoate  (cytosol)
   Genes: EBJKAJ_02518

4. D Amino acid dehydrogenase  pro D
   FAD + D-Proline -> FADH2 + H+ + 1-Pyrroline-2-carboxylate  (cytosol)
   Genes: EBJKAJ_02518

5. Delta1 piperideine 2 carboxylate reductase
   1-Pyrroline-2-carboxylate + 2 H+ + NADPH -> NADP+ + L-Proline  (cytosol)

6. D Amino acid dehydrogenase  ser D
   FAD + H2O + D-Serine -> FADH2 + Hydroxypyruvate + Ammonium  (cytosol)
   Genes: EBJKAJ_02518

Subsystem: Alternate Carbon and Nitrogen source, D Amino acids Metabolism